Pathway: Biosynthesis of amino acids - Arcobacter sp. 15-2
KEGG pathway arco01230
Organism: Arcobacter sp. 15-2 (Prokaryotes > Bacteria > Campylobacterota > Arcobacter)
The steps and any description are KEGG's general ones. This genome's genes are matched to them by orthology.
Only part of this genome's gene assignments is listed here.
Class: Pathway map

Reactions:
* (2S,4S)-4-Hydroxy-2,3,4,5-tetrahydrodipicolinate => 2,3,4,5-Tetrahydrodipicolinate. 2,3,4,5-Tetrahydrodipicolinate + NAD+ + H2O <=> (2S,4S)-4-Hydroxy-2,3,4,5-tetrahydrodipicolinate + NADH + H+ (R04198, EC 1.17.1.8). Catalysed by 4-hydroxy-tetrahydrodipicolinate reductase: dapB (ALC152_08470).
* (2S,4S)-4-Hydroxy-2,3,4,5-tetrahydrodipicolinate => 2,3,4,5-Tetrahydrodipicolinate. 2,3,4,5-Tetrahydrodipicolinate + NADP+ + H2O <=> (2S,4S)-4-Hydroxy-2,3,4,5-tetrahydrodipicolinate + NADPH + H+ (R04199, EC 1.17.1.8). Catalysed by 4-hydroxy-tetrahydrodipicolinate reductase: dapB.
* 2-Dehydro-3-deoxy-D-arabino-heptonate 7-phosphate => 3-Dehydroquinate. 2-Dehydro-3-deoxy-D-arabino-heptonate 7-phosphate <=> 3-Dehydroquinate + Orthophosphate (R03083, EC 4.2.3.4). Catalysed by 3-dehydroquinate synthase: aroB (ALC152_13120).
* Phosphoenolpyruvate => Pyruvate. ATP + Pyruvate <=> ADP + Phosphoenolpyruvate (R00200, EC 2.7.1.40). Catalysed by pyruvate kinase: pyk (ALC152_02350).
* L-Threonine => 2-Oxobutanoate. L-Threonine <=> 2-Oxobutanoate + Ammonia (R00996, EC 4.3.1.19). Catalysed by threonine dehydratase: ilvA (ALC152_08960).
* L-Methionine => S-Adenosyl-L-methionine. Orthophosphate + Diphosphate + S-Adenosyl-L-methionine <=> ATP + L-Methionine + H2O (R00177, EC 2.5.1.6). Catalysed by S-adenosylmethionine synthetase: metK (ALC152_13000).
* Phenylpyruvate => L-Phenylalanine. L-Phenylalanine + 2-Oxoglutarate <=> Phenylpyruvate + L-Glutamate (R00694, EC 2.6.1.9). Catalysed by histidinol-phosphate aminotransferase: hisC (ALC152_09900).
* 3-(4-Hydroxyphenyl)pyruvate => L-Tyrosine. L-Tyrosine + 2-Oxoglutarate <=> 3-(4-Hydroxyphenyl)pyruvate + L-Glutamate (R00734, EC 2.6.1.9). Catalysed by histidinol-phosphate aminotransferase: hisC.
* 3-(Imidazol-4-yl)-2-oxopropyl phosphate => L-Histidinol phosphate. L-Histidinol phosphate + 2-Oxoglutarate <=> 3-(Imidazol-4-yl)-2-oxopropyl phosphate + L-Glutamate (R03243, EC 2.6.1.9). Catalysed by histidinol-phosphate aminotransferase: hisC.
* L-Serine => Pyruvate. L-Serine <=> Pyruvate + Ammonia (R00220, EC 4.3.1.19). Catalysed by threonine dehydratase: ilvA.

Modules complete in this genome:
* Isoleucine biosynthesis, threonine => 2-oxobutanoate => isoleucine (M00570)
